# Cardiolipin Biosynthesis CL(14:1(9Z)/18:1(11Z)/18:2(9Z,12Z)/20:4(5Z,8Z,11Z,14Z)) (SMP0097512, PW098535)

Organism: Drosophila melanogaster
Category: Metabolic

## Description
Cardiolipin (CL) is an important component of the inner mitochondrial membrane where it constitutes about 20% of the total lipid composition. It is essential for the optimal function of numerous enzymes that are involved in mitochondrial energy metabolism (Wikipedia). Cardiolipin biosynthesis occurs mainly in the mitochondria, but there also exists an alternative synthesis route for CDP-diacylglycerol that takes place in the endoplasmic reticulum. This second route may supplement this pathway. All membrane-localized enzymes are coloured dark green in the image. First, dihydroxyacetone phosphate (or glycerone phosphate) from glycolysis is used by the cytosolic enzyme glycerol-3-phosphate dehydrogenase [NAD(+)] to synthesize sn-glycerol 3-phosphate. Second, the mitochondrial outer membrane enzyme glycerol-3-phosphate acyltransferase esterifies an acyl-group to the sn-1 position of sn-glycerol 3-phosphate to form 1-acyl-sn-glycerol 3-phosphate (lysophosphatidic acid or LPA). Third, the enzyme 1-acyl-sn-glycerol-3-phosphate acyltransferase converts LPA into phosphatidic acid (PA or 1,2-diacyl-sn-glycerol 3-phosphate) by esterifying an acyl-group to the sn-2 position of the glycerol backbone. PA is then transferred to the inner mitochondrial membrane to continue cardiolipin synthesis. Fourth, magnesium-dependent phosphatidate cytidylyltransferase catalyzes the conversion of PA into CDP-diacylglycerol. Fifth, CDP-diacylglycerol--glycerol-3-phosphate 3-phosphatidyltransferase synthesizes phosphatidylglycerophosphate (PGP). Sixth, phosphatidylglycerophosphatase and protein-tyrosine phosphatase dephosphorylates PGP to form phosphatidylglycerol (PG). Last, cardiolipin synthase catalyzes the synthesis of cardiolipin by transferring a phosphatidyl group from a second CDP-diacylglycerol to PG. It requires a divalent metal cation cofactor.

## Reactions
1. NADH + Dihydroxyacetone phosphate + Hydrogen Ion => NAD + Glycerol 3-phosphate; enzyme: Glycerol-3-phosphate dehydrogenase [NAD(+)], cytoplasmic (Gpdh)
2. Myristoleoyl-CoA + Glycerol 3-phosphate => Coenzyme A + LPA(14:1(9Z)/0:0); enzyme: BcDNA.GH07066 (mino)
3. LPA(14:1(9Z)/0:0) + cis-Vaccenoyl-CoA => Coenzyme A + PA(14:1(9Z)/18:1(11Z)); enzyme: 1-acyl-sn-glycerol-3-phosphate acyltransferase (Agpat1)
4. Transport: PA(14:1(9Z)/18:1(11Z)) [Mitochondrial Outer Membrane] => PA(14:1(9Z)/18:1(11Z)) [Mitochondrial Inner Membrane]
5. Cytidine triphosphate + PA(14:1(9Z)/18:1(11Z)) => CDP-DG(14:1(9Z)/18:1(11Z)) + Pyrophosphate; enzyme: Phosphatidate cytidylyltransferase (CdsA-RA); EC 2.7.7.41
6. CDP-DG(14:1(9Z)/18:1(11Z)) + Glycerol 3-phosphate => Cytidine monophosphate + PGP(14:1(9Z)/18:1(11Z)); enzyme: CDP-diacylglycerol--glycerol-3-phosphate 3-phosphatidyltransferase (PL D); EC 2.7.8.5
7. PGP(14:1(9Z)/18:1(11Z)) + Water => PG(14:1(9Z)/18:1(11Z)) + Phosphate; enzyme: Phosphatidylglycerophosphatase and protein-tyrosine phosphatase 1 (PTPMT1)
8. PG(14:1(9Z)/18:1(11Z)) + CDP-DG(18:2(9Z,12Z)/20:4(5Z,8Z,11Z,14Z)) => Cytidine monophosphate + CL(14:1(9Z)/18:1(11Z)/18:2(9Z,12Z)/20:4(5Z,8Z,11Z,14Z)); enzyme: Probable cardiolipin synthase (CMP-forming) (CLS)

## Linked pathways
Glycolysis via Dihydroxyacetone phosphate

## Proteins
Phosphatidate cytidylyltransferase (CdsA-RA, B6IDT4); BcDNA.GH07066 (mino, Q9Y137); 1-acyl-sn-glycerol-3-phosphate acyltransferase (Agpat1, Q9VYJ4); Glycerol-3-phosphate dehydrogenase [NAD(+)], cytoplasmic (Gpdh, Q9VML0); CDP-diacylglycerol--glycerol-3-phosphate 3-phosphatidyltransferase (PL D, Q9VE36); Phosphatidylglycerophosphatase and protein-tyrosine phosphatase 1 (PTPMT1, Q9VCI6); Probable cardiolipin synthase (CMP-forming) (CLS, Q9VBN4)

## Metabolites
CDP-DG(14:1(9Z)/18:1(11Z)); CDP-DG(18:2(9Z,12Z)/20:4(5Z,8Z,11Z,14Z)); CL(14:1(9Z)/18:1(11Z)/18:2(9Z,12Z)/20:4(5Z,8Z,11Z,14Z)); Coenzyme A; Cytidine monophosphate; Cytidine triphosphate; Dihydroxyacetone phosphate; Glycerol 3-phosphate; Hydrogen Ion; LPA(14:1(9Z)/0:0); Myristoleoyl-CoA; NAD; NADH; PA(14:1(9Z)/18:1(11Z)); PG(14:1(9Z)/18:1(11Z)); PGP(14:1(9Z)/18:1(11Z)); Phosphate; Pyrophosphate; Water; cis-Vaccenoyl-CoA